Context-specific HBEC model from Recon3D via FASTCORE (MSBIDynamics/HMPV-Host-VBOF): Vitamin A metabolism
Organism: Homo sapiens
11 reactions and 25 genes.

reaction | equation | compartment | EC | gene rule | PMID
Retinol Dehydrogenase (9-Cis, NADH) | Nicotinamide Adenine Dinucleotide + 9-Cis-Retinol ⇌ Proton + Nicotinamide Adenine Dinucleotide - Reduced + All-Trans-Retinal | cytoplasm | 1.1.1.105 | RDH5 | 12226107, 1503811, 7836368, 9115228
Retinol Dehydrogenase (9-Cis, NADPH) | Nicotinamide Adenine Dinucleotide Phosphate + 9-Cis-Retinol → Proton + Nicotinamide Adenine Dinucleotide Phosphate - Reduced + All-Trans-Retinal | cytoplasm | 1.1.1.105 | SDR16C5 or RDH13 or RDH12 or RDH11 or RDH14 or RDH8 | 12226107, 12372410, 12435598, 1503811, 15258582, 15322982
Retinol Dehydrogenase (11-Cis, NADH) | Nicotinamide Adenine Dinucleotide + 11-Cis-Retinol ⇌ Proton + Nicotinamide Adenine Dinucleotide - Reduced + 11-Cis-Retinal | cytoplasm | 1.1.1.105 | RDH5 | 12226107, 1503811, 7836368
Retinol Dehydrogenase (11-Cis, NADPH) | Nicotinamide Adenine Dinucleotide Phosphate + 11-Cis-Retinol → Proton + Nicotinamide Adenine Dinucleotide Phosphate - Reduced + 11-Cis-Retinal | cytoplasm | 1.1.1.105 | RDH13 or RDH12 or RDH11 or RDH14 or SDR16C5 | 12226107, 12372410, 1503811, 15258582, 15322982
Retinyl Ester Hydrolase | Water + Fatty Acid Retinol → Proton + R Total 2 Position + Retinol | cytoplasm | - | PNPLA4 | 1503811, 15955102
Retinol Dehydrogenase (All-Trans) | Nicotinamide Adenine Dinucleotide + Retinol ⇌ Proton + Nicotinamide Adenine Dinucleotide - Reduced + Retinal | cytoplasm | 1.1.1.105 | RDH5 or RDH16 | 10329026, 12226107, 12534290, 1503811
Retinol Dehydrogenase (All-Trans, NADPH) | Nicotinamide Adenine Dinucleotide Phosphate + Retinol → Proton + Nicotinamide Adenine Dinucleotide Phosphate - Reduced + Retinal | cytoplasm | 1.1.1.105 | RDH10 or RDH13 or RDH12 or RDH11 or SDR16C5 or RDH14 or RDH8 | 12226107, 12372410, 12407145, 1503811, 15258582, 15322982
NADP-Retinol Dehydrogenase | Nicotinamide Adenine Dinucleotide Phosphate + Retinol → Proton + Nicotinamide Adenine Dinucleotide Phosphate - Reduced + Retinal | endoplasmic_reticulum | 1.1.1.300 | RDH11 or DHRS9 or RDH8 or RDH10 or RDH12 or DHRS3 | -
Retinal:NAD+ Oxidoreductase | Water + Nicotinamide Adenine Dinucleotide + Retinal → 2 Proton + Nicotinamide Adenine Dinucleotide - Reduced + All-Trans-Retinoate | endoplasmic_reticulum | 1.2.1.36 | ALDH1A2 or ALDH1A1 | -
UDP-Glucuronosyltransferase 1-10 Precursor, Microsomal | All-Trans-Retinoate + Uridine-5'-Diphosphate-Glucuronate → Uridine Diphosphate + Retinoyl Glucuronide | endoplasmic_reticulum | 2.4.1.17 | UGT1A10 or UGT1A8 | 15117964, 9295054
Alcohol Dehydrogenase | Nicotinamide Adenine Dinucleotide + Retinol → Proton + Nicotinamide Adenine Dinucleotide - Reduced + Retinal | endoplasmic_reticulum | 1.1.1.1, 1.1.1.105 | HSD17B6 or RDH5 or ADHFE1 or SDR16C5 or ADH6 or ADH1A or ADH7 or ADH1B or ADH5 or ADH4 or ADH1C | -